One subsystem of Genome-scale model of Yarrowia lipolytica W29 (yhong075-sketch/iyali26_gem), a genome-scale metabolic model of Yarrowia lipolytica: 10 reactions and 8 genes.

- ATP + PRPP => diphosphate + 5-phosphoribosyl-ATP in the cytoplasm. ATP phosphoribosyltransferase (EC 2.4.2.17), encoded by COBRAProtein191 [YALI1C06626g]. MetaNetX MNXR153056.
- H2O + 5-phosphoribosyl-ATP => H+_p+1 + diphosphate + 1-(5-phosphoribosyl)-5'-AMP in the cytoplasm. phosphoribosyl-ATP pyrophosphatase (EC 3.6.1.31), encoded by COBRAProtein416 [YALI1A15879g]. MetaNetX MNXR146120.
- L-glutamate + 3-(imidazol-4-yl)-2-oxopropyl dihydrogen phosphate + 2 H+_p+1 => 2-oxoglutarate + L-histidinol phosphate in the cytoplasm. histidinol-phosphate transaminase (EC 2.6.1.9), encoded by COBRAProtein418 [YALI1E01793g]. Rhea 23744, 23745; KEGG R03243; MetaNetX MNXR95852.
- H2O + L-histidinol phosphate => phosphate + L-histidinol in the cytoplasm. histidinol-phosphatase (EC 3.1.3.15), encoded by YALI1_E05963g [YALI1E05963g]. Rhea 14465, 14466; KEGG R03013; MetaNetX MNXR100642.
- H2O + 2 NAD + L-histidinol => 2 NADH + L-histidine in the cytoplasm. histidinol dehydrogenase (EC 1.1.1.23), encoded by COBRAProtein416 [YALI1A15879g]. Rhea 20641, 20642; KEGG R01158; MetaNetX MNXR100587.
- S-adenosyl-L-methionine + L-histidine => S-adenosyl-L-homocysteine + N(pros)-methyl-L-histidine in the cytoplasm. hnRNP arginine N-methyltransferase (EC 2.1.1.-), encoded by YALI1_E21983g [YALI1E21983g]. MetaNetX MNXR152124.
- H2O + 1-(5-phosphoribosyl)-5'-AMP => 1-(5-phospho-D-ribosyl)-5-[(5-phospho-D-ribosylamino)methylideneamino]imidazole-4-carboxamide + 4 H+_p+1 in the cytoplasm. phosphoribosyl-AMP cyclohydrolase (EC 3.5.4.19), encoded by COBRAProtein416 [YALI1A15879g]. MetaNetX MNXR146118.
- 1-(5-phospho-D-ribosyl)-5-[(5-phospho-D-ribosylamino)methylideneamino]imidazole-4-carboxamide => 5-[(5-phospho-1-deoxy-D-ribulos-1-ylamino)methylideneamino]-1-(5-phospho-D-ribosyl)imidazole-4-carboxamide in the cytoplasm. 1-(5-phosphoribosyl)-5-[(5-phosphoribosylamino)methylideneamino)imidazole-4-carboxamide isomerase (EC 5.3.1.16), encoded by COBRAProtein7 [YALI1F07827g]. MetaNetX MNXR137266.
- 5-[(5-phospho-1-deoxy-D-ribulos-1-ylamino)methylideneamino]-1-(5-phospho-D-ribosyl)imidazole-4-carboxamide + L-glutamine => H+_p+1 + L-glutamate + AICAR + D-erythro-1-(imidazol-4-yl)glycerol 3-phosphate in the cytoplasm. Imidazole-glycerol-3-phosphate synthase (EC 2.4.2.-, 3.5.1.2), encoded by YALI1_C09467g [YALI1C09467g]. Rhea 24793, 24794; KEGG R04558; MetaNetX MNXR188249.
- D-erythro-1-(imidazol-4-yl)glycerol 3-phosphate => H2O + 3-(imidazol-4-yl)-2-oxopropyl dihydrogen phosphate + 2 H+_p+1 in the cytoplasm. imidazoleglycerol-phosphate dehydratase (EC 4.2.1.19), encoded by YALI1_E40305g [YALI1E40305g]. Rhea 11040, 11041; KEGG R03457; MetaNetX MNXR100813.

Subsystem: Histidine metabolism